A KEGG organism pathway
Organism: Corynebacterium sp. ATCC 6931 (Prokaryotes > Bacteria > Actinomycetota > Corynebacterium)
Projected from a reference pathway through KEGG orthologs, so not all of it need apply to this organism.

Reaction sequence 1:
Step 1: L-Serine => O-Acetyl-L-serine. L-Serine + Acetyl-CoA <=> O-Acetyl-L-serine + CoA (R00586, EC 2.3.1.30). Catalysed by serine O-acetyltransferase: cysE (DR71_682).
Step 2: O-Acetyl-L-serine + Hydrogen sulfide => L-Cysteine. O-Acetyl-L-serine + Hydrogen sulfide <=> L-Cysteine + Acetate (R00897, EC 2.5.1.47). Catalysed by cysteine synthase: cysK (DR71_681).

Reaction sequence 2 (genes listed for only part of it):
Step 1: Sulfate <=> Adenylyl sulfate. ATP + Sulfate <=> Diphosphate + Adenylyl sulfate (R00529, EC 2.7.7.4). Catalysed by sulfate adenylyltransferase subunit 1: cysN (DR71_848); sulfate adenylyltransferase subunit 2: cysD (DR71_849).
Step 2: Adenylyl sulfate => 3'-Phosphoadenylyl sulfate. Reaction R00509. No gene is listed for this step.
Step 3: 3'-Phosphoadenylyl sulfate => Sulfite. Thioredoxin + 3'-Phosphoadenylyl sulfate <=> Thioredoxin disulfide + Sulfite + Adenosine 3',5'-bisphosphate (R02021, EC 1.8.4.8). Catalysed by phosphoadenosine phosphosulfate reductase: cysH (DR71_850).
Step 4: Sulfite <=> Hydrogen sulfide. Hydrogen sulfide + 6 Oxidized ferredoxin + 3 H2O <=> Sulfite + 6 Reduced ferredoxin + 6 H+ (R00859, EC 1.8.7.1). Catalysed by sulfite reductase (ferredoxin): DR71_852.

Further reactions:
3'-Phosphoadenylyl sulfate => Adenylyl sulfate. 3'-Phosphoadenylyl sulfate + H2O <=> Adenylyl sulfate + Orthophosphate (R00508, EC 3.1.3.7). Catalysed by 3'(2'), 5'-bisphosphate nucleotidase: DR71_1550; bifunctional oligoribonuclease and PAP phosphatase NrnA: DR71_2032.
Thiosulfate => Sulfite. Thiosulfate + Cyanide ion <=> Sulfite + Thiocyanate (R01931, EC 2.8.1.1). Catalysed by thiosulfate/3-mercaptopyruvate sulfurtransferase: DR71_623, DR71_871.
L-Homoserine => O-Succinyl-L-homoserine. Succinyl-CoA + L-Homoserine <=> CoA + O-Succinyl-L-homoserine (R01777, EC 2.3.1.46). Catalysed by homoserine O-acetyltransferase/O-succinyltransferase: metX (DR71_1527).
Alkanesulfonate => Sulfite. Alkanesulfonate + Reduced FMN + Oxygen <=> Aldehyde + FMN + Sulfite + H2O (R07210, EC 1.14.14.5). Catalysed by FMN reductase: DR71_901.
Methanesulfonic acid => Sulfite. Methanesulfonic acid + Reduced FMN + Oxygen <=> FMN + Sulfite + H2O + Formaldehyde (R10206, EC 1.14.14.34, 1.14.14.5). Catalysed by FMN reductase: DR71_901.

This pathway is Sulfur metabolism - Corynebacterium sp. ATCC 6931.
KEGG pathway coa00920
Class: Metabolism > Energy metabolism

Modules complete in this genome:
Cysteine biosynthesis, serine => cysteine (M00021)
